One subsystem of Path2Models BMID000000141567, a genome-scale metabolic model of Burkholderia xenovorans (strain LB400): 8 reactions and 14 genes.
The model assigns no subsystems; reactions are grouped by the KEGG pathway of their KEGG reaction, so a group may be only a fragment of its pathway. Arrows are two-way because the pipeline did not curate directions.

reaction | equation | compartment | EC | gene rule | PMID
Urea amidohydrolase | 2 H(+) + urea + H2O <-> CO(2) + 2 NH4(+) | intracellular | 3.5.1.5 | Bxe_A3692 or Bxe_A3693 or Bxe_A3694 or MetaCyc_GJII_776_MONOMER or MetaCyc_GJII_777_MONOMER or MetaCyc_GJII_778_MONOMER | -
urea-1-carboxylate amidohydrolase | 3 H(+) + urea-1-carboxylate + H2O <-> 2 CO(2) + 2 NH4(+) | intracellular | 3.5.1.54 | Bxe_B1367 or Bxe_B1385 or MetaCyc_GJII_6266_MONOMER | -
N-isopropylammelide isopropylaminohydrolase | H(+) + H(+) + H2O + ammelide <-> cyanuric acid + NH4(+) | intracellular | 3.5.4.3, 3.5.99.4 | Bxe_A2120 | -
N-Isopropylammelide isopropylaminohydrolase | H(+) + N-isopropylammelide + H2O <-> cyanuric acid + isopropylaminium | intracellular | 3.5.99.4 | Bxe_A2120 | -
4-(ethylamino)-2-hydroxy-6-(isopropylamino)-1,3,5-triazine ethylaminohydrolase | H2O + 4-amino-6-chloro-1,3,5-triazin-2-ol <-> 2 H(+) + ammelide + Cl(-) | intracellular | 3.5.99.3 | Bxe_A1936 or Bxe_A2016 | -
R05572 | H2O + deisopropylatrazine <-> H(+) + Cl(-) + 4-amino-6-(ethylamino)-1,3,5-triazin-2-ol | intracellular | 3.8.1.- | Bxe_C0728 | -
Atrazine chlorohydrolase | H2O + atrazine <-> H(+) + 4-ethylamino-6-isopropylamino-1,3,5-triazin-2-ol + Cl(-) | intracellular | 3.8.1.8 | MetaCyc_GJII_2595_MONOMER | -
4-(Ethylamino)-2-hydroxy-6-(isopropylamino)-1,3,5-triazine ethylaminohydrolase | H(+) + 4-ethylamino-6-isopropylamino-1,3,5-triazin-2-ol + H2O <-> N-isopropylammelide + ethylamine | intracellular | 3.5.99.3 | Bxe_A1936 or Bxe_A2016 or MetaCyc_GJII_2595_MONOMER | -

Genes: Bxe_A3692, Bxe_A3693, Bxe_A3694, MetaCyc_GJII_776_MONOMER, MetaCyc_GJII_777_MONOMER, MetaCyc_GJII_778_MONOMER, Bxe_B1367, Bxe_B1385, MetaCyc_GJII_6266_MONOMER, Bxe_A2120, Bxe_A1936, Bxe_A2016, MetaCyc_GJII_2595_MONOMER, Bxe_C0728

Subsystem: Atrazine degradation